# Cardiolipin Biosynthesis CL(18:1(11Z)/18:1(11Z)/20:1(11Z)/22:1(13Z)) (SMP0099583, PW100606)

Organism: Drosophila melanogaster
Category: Metabolic

## Summary
Cardiolipin (CL) is an important component of the inner mitochondrial membrane where it constitutes about 20% of the total lipid composition. It is essential for the optimal function of numerous enzymes that are involved in mitochondrial energy metabolism (Wikipedia). Cardiolipin biosynthesis occurs mainly in the mitochondria, but there also exists an alternative synthesis route for CDP-diacylglycerol that takes place in the endoplasmic reticulum. This second route may supplement this pathway. All membrane-localized enzymes are coloured dark green in the image. First, dihydroxyacetone phosphate (or glycerone phosphate) from glycolysis is used by the cytosolic enzyme glycerol-3-phosphate dehydrogenase [NAD(+)] to synthesize sn-glycerol 3-phosphate. Second, the mitochondrial outer membrane enzyme glycerol-3-phosphate acyltransferase esterifies an acyl-group to the sn-1 position of sn-glycerol 3-phosphate to form 1-acyl-sn-glycerol 3-phosphate (lysophosphatidic acid or LPA). Third, the enzyme 1-acyl-sn-glycerol-3-phosphate acyltransferase converts LPA into phosphatidic acid (PA or 1,2-diacyl-sn-glycerol 3-phosphate) by esterifying an acyl-group to the sn-2 position of the glycerol backbone. PA is then transferred to the inner mitochondrial membrane to continue cardiolipin synthesis. Fourth, magnesium-dependent phosphatidate cytidylyltransferase catalyzes the conversion of PA into CDP-diacylglycerol. Fifth, CDP-diacylglycerol--glycerol-3-phosphate 3-phosphatidyltransferase synthesizes phosphatidylglycerophosphate (PGP). Sixth, phosphatidylglycerophosphatase and protein-tyrosine phosphatase dephosphorylates PGP to form phosphatidylglycerol (PG). Last, cardiolipin synthase catalyzes the synthesis of cardiolipin by transferring a phosphatidyl group from a second CDP-diacylglycerol to PG. It requires a divalent metal cation cofactor.

## Reactions and transport
1. NADH + Dihydroxyacetone phosphate + Hydrogen Ion => NAD + Glycerol 3-phosphate; catalysed by Glycerol-3-phosphate dehydrogenase [NAD(+)], cytoplasmic (Gpdh)
2. Glycerol 3-phosphate + cis-Vaccenoyl-CoA => Coenzyme A + LPA(18:1(11Z)/0:0); catalysed by BcDNA.GH07066 (mino)
3. LPA(18:1(11Z)/0:0) + cis-Vaccenoyl-CoA => Coenzyme A + PA(18:1(11Z)/18:1(11Z)); catalysed by 1-acyl-sn-glycerol-3-phosphate acyltransferase (Agpat1)
4. Transport: PA(18:1(11Z)/18:1(11Z)) [Mitochondrial Outer Membrane] => PA(18:1(11Z)/18:1(11Z)) [Mitochondrial Inner Membrane]
5. Cytidine triphosphate + PA(18:1(11Z)/18:1(11Z)) => Pyrophosphate + CDP-DG(18:1(11Z)/18:1(11Z)); catalysed by Phosphatidate cytidylyltransferase (CdsA-RA); EC 2.7.7.41
6. CDP-DG(18:1(11Z)/18:1(11Z)) + Glycerol 3-phosphate => Cytidine monophosphate + PGP(18:1(11Z)/18:1(11Z)); catalysed by CDP-diacylglycerol--glycerol-3-phosphate 3-phosphatidyltransferase (PL D); EC 2.7.8.5
7. Water + PGP(18:1(11Z)/18:1(11Z)) => Phosphate + PG(18:1(11Z)/18:1(11Z)); catalysed by Phosphatidylglycerophosphatase and protein-tyrosine phosphatase 1 (PTPMT1)
8. CDP-DG(20:1(11Z)/22:1(13Z)) + PG(18:1(11Z)/18:1(11Z)) => Cytidine monophosphate + CL(18:1(11Z)/18:1(11Z)/20:1(11Z)/22:1(13Z)); catalysed by Probable cardiolipin synthase (CMP-forming) (CLS)

## Linked pathways
Glycolysis via Dihydroxyacetone phosphate

## Proteins
Phosphatidate cytidylyltransferase (CdsA-RA, B6IDT4); BcDNA.GH07066 (mino, Q9Y137); 1-acyl-sn-glycerol-3-phosphate acyltransferase (Agpat1, Q9VYJ4); Glycerol-3-phosphate dehydrogenase [NAD(+)], cytoplasmic (Gpdh, Q9VML0); CDP-diacylglycerol--glycerol-3-phosphate 3-phosphatidyltransferase (PL D, Q9VE36); Phosphatidylglycerophosphatase and protein-tyrosine phosphatase 1 (PTPMT1, Q9VCI6); Probable cardiolipin synthase (CMP-forming) (CLS, Q9VBN4)

## Metabolites
CDP-DG(18:1(11Z)/18:1(11Z)); CDP-DG(20:1(11Z)/22:1(13Z)); CL(18:1(11Z)/18:1(11Z)/20:1(11Z)/22:1(13Z)); Coenzyme A; Cytidine monophosphate; Cytidine triphosphate; Dihydroxyacetone phosphate; Glycerol 3-phosphate; Hydrogen Ion; LPA(18:1(11Z)/0:0); NAD; NADH; PA(18:1(11Z)/18:1(11Z)); PG(18:1(11Z)/18:1(11Z)); PGP(18:1(11Z)/18:1(11Z)); Phosphate; Pyrophosphate; Water; cis-Vaccenoyl-CoA